Cholesterol metabolism in Homo sapiens
Subsystem of blankName (saracardoso/Metabolic_Models), a genome-scale metabolic model of Homo sapiens. It holds 57 reactions and 31 genes.

reaction | equation | compartment | EC | gene rule | PMID
MAR01437 | acetoacetyl-CoA + acetyl-CoA + H2O -> CoA + H+ + HMG-CoA | cytosol | 2.3.3.10 | HMGCS1 | 7913309, 11087424, 11108725, 1358203, 7893153 Closed in the default model.
MAR01451 | (R)-5-diphosphomevalonate + ATP -> ADP + CO2 + isopentenyl-pPP + Pi | cytosol | 4.1.1.33 | MVD | 8626466, 11108725, 12121718, 12520181, 12736493, 12913254, 14972328, 15467276, 17180682, 8626466, 9375384
MAR01457 | dimethylallyl-PP + isopentenyl-pPP -> geranyl-PP + PPi | cytosol | 2.5.1.1, 2.5.1.10, 2.5.1.29 | GGPS1 or FDPS | 10026212, 9741684, 16684881, 11108725, 12121718, 17180682, 7295734, 8119922, 8188698
MAR01460 | geranyl-PP + isopentenyl-pPP -> farnesyl-PP + PPi | cytosol | 2.5.1.1, 2.5.1.10, 2.5.1.29 | GGPS1 or FDPS | 10026212, 9741684, 16684881, 11108725, 12121718, 17180682, 7295734, 8119922, 8188698
MAR01531 | H+ + NADH + O2 + provitamin D3 -> 27alpha-hydroxy-7-dehydrocholesterol + H2O + NAD+ | cytosol | 1.14.13.15 | CYP27A1 | 11254748, 12581873
MAR01570 | H+ + NADPH + zymosterol -> cholestenol + NADP+ | cytosol | 1.3.1.72 | DHCR24 | 12162789, 9291139, 9638657
MAR01577 | HMG-CoA -> acetoacetate + acetyl-CoA | mitochondria | 4.1.3.4 | HMGCL or HMGCLL1 | 8440722, 164460, 8440722 Closed in the default model.
MAR01576 | acetoacetate + ATP + CoA -> acetoacetyl-CoA + AMP + PPi | mitochondria | 6.2.1.16 | AACS | 4073493
MAR03105 | acetoacetyl-CoA + CoA <-> 2 acetyl-CoA | peroxisome | 2.3.1.9 | ACAT2 | 10064897, 10806397, 1121274, 11330060, 15733928, 1679347, 16927236, 17236799, 1735445, 1979337, 3194209, 6131897, 6378901, 7911016, 8241273
MAR04630 | 2 H+ + HMG-CoA + 2 NADPH -> (R)-mevalonate + CoA + 2 NADP+ | peroxisome | 1.1.1.34 | HMGCR | 10698924, 11108725, 12454262, 3745272, 3883347
Mevalonate Kinase (ATP) | (R)-mevalonate + ATP -> ADP + H+ + (R)-5-phosphomevalonate | peroxisome | 2.7.1.36 | MVK | 11111079
Phosphomevalonate Kinase | ATP + (R)-5-phosphomevalonate -> ADP + (R)-5-diphosphomevalonate | peroxisome | 2.7.4.2 | PMVK | 11111079
Diphosphomevalonate Decarboxylase | ATP + (R)-5-diphosphomevalonate -> ADP + CO2 + isopentenyl-pPP + Pi | peroxisome | 4.1.1.33 | MVD | 8188698
Dimethylallyltranstransferase | isopentenyl-pPP + dimethylallyl-PP -> PPi + geranyl-PP | peroxisome | 2.5.1.1 | FDPS | 8188698
Geranyltranstransferase | isopentenyl-pPP + geranyl-PP -> PPi + farnesyl-PP | peroxisome | 2.5.1.10 | FDPS | 8188698
Isopentenyl-Diphosphate D-Isomerase | isopentenyl-pPP <-> dimethylallyl-PP | peroxisome | 5.3.3.2 | IDI1 or IDI2 | 11111079
Hydroxymethylglutaryl Coenzyme A Lyase | HMG-CoA -> acetyl-CoA + acetoacetate | peroxisome | 4.1.3.4 | HMGCL | 11111079
Cytochrome P450 Lanosterol 14-Alpha-Demethylase (NADP) | 2 H+ + lanosterol + 3 NADPH + 3 O2 -> 4,4-dimethyl-5alpha-cholesta-8,14,24-trien-3beta-ol + formate + 4 H2O + 3 NADP+ | cytosol | 1.14.14.1 | CYP4F8 | 10405341
Cholesterol Monooxygenase | cholesterol + H+ + NADPH + O2 -> H2O + NADP+ + 20-hydroxycholesterol | mitochondria | - | - | 1525048 Closed in the default model.
Squalene Synthase | H+ + NADPH + 2 farnesyl-PP -> NADP+ + 2 PPi + squalene | endoplasmic reticulum | 2.5.1.21 | FDFT1 | 1318747
Squalene Epoxidase, Endoplasmic Reticular (NADP) | H+ + NADPH + O2 + squalene -> H2O + NADP+ + squalene 2,3-oxide | endoplasmic reticulum | 1.14.99.7 | SQLE | 1964954
Lanosterol Synthase | squalene 2,3-oxide -> lanosterol | endoplasmic reticulum | 5.4.99.7 | LSS | 17925399, 17925400, 18830876, 18830877
Lanosterol, NADPH:Oxygen Oxidoreductase (14-Methyl Cleaving) | 2 H+ + 3 NADPH + 3 O2 + lanosterol -> formate + 4 H2O + 3 NADP+ + 4,4-dimethyl-5alpha-cholesta-8,14,24-trien-3beta-ol | endoplasmic reticulum | 1.14.13.70 | CYP51A1 | 11969204, 7946524
C-14 Sterol Reductase | H+ + NADPH + 4,4-dimethyl-5alpha-cholesta-8,14,24-trien-3beta-ol -> NADP+ + 14-demethyllanosterol | endoplasmic reticulum | 1.3.1.70 | TM7SF2 | 16784888 Closed in the default model.
C-4 Sterol Methyl Oxidase (4, 4-Dimethylzymosterol) | 3 H+ + 3 NADPH + 3 O2 + 14-demethyllanosterol -> 4 H2O + 3 NADP+ + 4alpha-carboxy-4beta-methyl-5alpha-cholesta-8,24-dien-3beta-ol | endoplasmic reticulum | 4.2.1.17 | MSMO1 | -
C-3 Sterol Dehydrogenase (4-Methylzymosterol) | NADP+ + 4alpha-carboxy-4beta-methyl-5alpha-cholesta-8,24-dien-3beta-ol -> CO2 + H+ + NADPH + 3-keto-4-methylzymosterol | endoplasmic reticulum | - | NSDHL | 10710235, 14506130
C-4 Methyl Sterol Oxidase | NADP+ + O2 + 3-keto-4-methylzymosterol -> CO2 + H+ + NADPH + Zymosterol Intermediate 2 | endoplasmic reticulum | - | NSDHL | -
C-3 Sterol Keto Reductase (Zymosterol) | H+ + NADPH + Zymosterol Intermediate 2 -> NADP+ + zymosterol | endoplasmic reticulum | 4.2.1.17 | HSD17B4 | 12829805
3-Beta-Hydroxysteroid-Delta (8), Delta (7)-Isomerase | zymosterol -> 5alpha-cholesta-7,24-dien-3beta-ol | endoplasmic reticulum | 5.3.3.5 | EBP | 10391219
Lathosterol Oxidase | H+ + NADPH + O2 + 5alpha-cholesta-7,24-dien-3beta-ol -> 2 H2O + NADP+ + 7-dehydrodesmosterol | endoplasmic reticulum | 1.3.3.2 | SC5D | 10344195
7-Dehydrocholesterol Reductase | H+ + NADPH + 7-dehydrodesmosterol -> NADP+ + desmosterol | endoplasmic reticulum | 1.3.1.21 | DHCR7 | 9465114
24-Dehydrocholesterol Reductase [Precursor] | FADH2 + desmosterol -> cholesterol + FAD | endoplasmic reticulum | 2.3.1.42 | DHCR24 | 17984220, 19520779, 19520780
Desmosterol Reductase | H+ + NADPH + desmosterol -> cholesterol + NADP+ | endoplasmic reticulum | - | DHCR24 | 17015489, 18216769, 6833883, 11229876
Lanosterol D24-Reductase | NADP+ + lathosterol <-> H+ + NADPH + 5alpha-cholesta-7,24-dien-3beta-ol | endoplasmic reticulum | 1.3.1.72 | DHCR24 | 7946524
Delta24-Sterol Reductase | H+ + NADPH + zymosterol <-> NADP+ + cholestenol | endoplasmic reticulum | 1.3.1.72 | DHCR24 | 12162789, 9291139, 9638657
3-Beta-Hydroxysteroid-Delta (8), Delta (7)-Isomerase | cholestenol -> lathosterol | endoplasmic reticulum | 5.3.3.5 | EBP | 10391219
Lathosterol Oxidase | H+ + NADPH + O2 + lathosterol -> 2 H2O + NADP+ + provitamin D3 | endoplasmic reticulum | 1.3.3.2 | SC5D or CYP7A1 | 10344195
7-Dehydrocholesterol Reductase | H+ + NADPH + provitamin D3 -> cholesterol + NADP+ | endoplasmic reticulum | 1.3.1.21 | DHCR7 | 15670717
5Alpha-Cholest-7-En-3Beta-Ol Delta7-Delta8-Isomerase | lathosterol <-> cholestenol | endoplasmic reticulum | 5.3.3.5 | EBP | 12133002, 4475632, 5810070
C-4 Methyl Sterol Oxidase | NAD+ + O2 + 3-keto-4-methylzymosterol -> CO2 + H+ + NADH + Zymosterol Intermediate 2 | endoplasmic reticulum | - | MSMO1 or NSDHL | -
Hydroxysteroid (17-Beta) Dehydrogenase 7 | 3 H+ + NADP+ + 3-keto-4-methylzymosterol <-> NADPH + 4alpha-methylzymosterol | endoplasmic reticulum | 1.1.1.270 | HSD17B7 | 10544267, 12732193, 12829805
Biosynthesis of Steroids Enzyme Catalyzed | 2 H2O + 4alpha-methylzymosterol -> CO2 + 6 H+ + zymosterol | endoplasmic reticulum | - | - | 11108725
C-3 Sterol Dehydrogenase (4-Methylzymosterol) | NAD+ + 4alpha-carboxy-4beta-methyl-5alpha-cholesta-8,24-dien-3beta-ol -> CO2 + H+ + NADH + 3-keto-4-methylzymosterol | endoplasmic reticulum | - | NSDHL | 12829805
4, 4-Dimethyl-5A-Cholesta-8, 24-Dien-3B-Ol:NADP+ D14-Oxidoreductase | NADP+ + 14-demethyllanosterol <-> H+ + NADPH + 4,4-dimethyl-5alpha-cholesta-8,14,24-trien-3beta-ol | endoplasmic reticulum | 1.3.1.70 | TM7SF2 | 11969204, 7946524
Methylsterol Monooxygenase | H+ + NADPH + 2 O2 + 14-demethyllanosterol -> 2 H2O + NADP+ + 4alpha-carboxy-4beta-methyl-5alpha-cholesta-8,24-dien-3beta-ol | endoplasmic reticulum | 1.14.13.72 | - | 14653780, 6299366, 7430141
Presqualene Diphosphate:Farnesyl-Diphosphate Farnesyltransferase | H+ + NADPH + presqualene-PP <-> NADP+ + PPi + squalene | endoplasmic reticulum | 2.5.1.21 | FDFT1 | 10449533, 1527001, 7864626, 8509416
Farnesyl-Diphosphate:Farnesyl-Diphosphate Farnesyltransferase | 2 farnesyl-PP <-> PPi + presqualene-PP | endoplasmic reticulum | 2.5.1.21 | FDFT1 | 11108725, 1527001, 17180682, 7864626, 8509416
RE3180C | 3 24,25-dihydrolanosterol + CO2 -> 2 H2O + 3 4,4-Dimethylcholesta-8(9),14-Dien-3Beta-Ol + 4 One Carbon Unit | cytosol | - | - | 11111101 Closed in the default model.
Delta14-Sterol Reductase | H+ + NADPH + 4,4-Dimethylcholesta-8(9),14-Dien-3Beta-Ol -> 4,4-dimethyl-5alpha-cholesta-8-en-3-beta-ol + NADP+ | cytosol | 1.3.1.70 | TM7SF2 | 11111101 Closed in the default model.
RE3181C | CO2 + 3 lanosterol -> 3 4,4-dimethyl-5alpha-cholesta-8,14,24-trien-3beta-ol + 2 H2O + 4 One Carbon Unit | cytosol | - | - | 11111101 Closed in the default model.
Hydrolysis of 1-Gamma-Linolenoyl-Cholesterol, Cholesterol-Ester (18:3, Delta 6, 9, 12) | H2O + 1-Gamma-Linolenoyl-Cholesterol, Cholesterol-Ester (18:3, Delta 6, 9, 12) -> cholesterol + gamma-linolenate + H+ | lysosome | 3.1.1.13 | LIPA or CEL | 377822
Hydrolysis of 1-Linoleoyl-Cholesterol, Cholesterol-Ester (18:2, Delta 9, 12) | H2O + 1-Linoleoyl-Cholesterol, Cholesterol-Ester (18:2, Delta 9, 12) -> cholesterol + H+ + linoleate | lysosome | 3.1.1.13 | LIPA or CEL | 377822
Hydrolysis of 1-Vaccenoyl-Cholesterol, Cholesterol-Ester (18:1, Delta 11) | H2O + 1-Vaccenoyl-Cholesterol, Cholesterol-Ester (18:1, Delta 11) -> cholesterol + cis-vaccenic acid + H+ | lysosome | 3.1.1.13 | LIPA or CEL | 377822
Hydrolysis of 1-Timnodnoyl-Cholesterol, Cholesterol-Ester (20:5, Delta 5, 8, 11, 14, 17) | H2O + 1-Timnodnoyl-Cholesterol, Cholesterol-Ester (20:5, Delta 5,8,11,14,17) -> cholesterol + EPA + H+ | lysosome | 3.1.1.13 | LIPA or CEL | 377822
Hydrolysis of Cholesteryl Arachidonate, Cholesterol-Ester (20:4, Delta 5, 8, 11, 14) | H2O + Cholesteryl Arachidonate, Cholesterol-Ester (20:4, Delta 5,8,11,14) -> arachidonate + cholesterol + H+ | lysosome | 3.1.1.13 | LIPA or CEL | 377822
Hydrolysis of Cholesteryl Docosahexanoate, Cholesterol-Ester (22:6, Delta 4, 7, 10, 13, 16, 19) | H2O + Cholesteryl Docosahexanoate, Cholesterol-Ester (22:6, Delta 4,7,10,13,16,19) -> cholesterol + DHA + H+ | lysosome | 3.1.1.13 | LIPA or CEL | 377822
Formation of Mevalonate-Lactone | (R)-mevalonate + H+ -> H2O + Mevalonate-Lactone | cytosol | - | - | 11522061 Closed in the default model.

Genes: HMGCS1, MVD, GGPS1, FDPS, CYP27A1, DHCR24, AACS, HMGCL, HMGCLL1, ACAT2, HMGCR, TM7SF2, NSDHL, HSD17B4, MSMO1, DHCR7, EBP, IDI1, IDI2, CYP4F8, LSS, SC5D, CYP7A1, MVK, PMVK, SQLE, FDFT1, CYP51A1, HSD17B7, LIPA, CEL